# Methylglyoxal Degradation IV (SMP0532047)

Organism: Brevundimonas bacteroides DSM 4726
Category: Metabolite Pathway / Metabolic
Propagated by homology from SMP0002090

## Description
Methylglyoxal, also known as pyruvaldehyde, is a cytotoxic compound derived from pyruvic acid. In E. coli, there are at least eight pathways that are responsible for the detoxification of methylglyoxal. The first reaction in this pathway is the reduction of pyruvaldehyde to (S)-lactaldehyde, along with the cofactor NADH, catalyzed by 2,5-diketo-D-gluconic acid reductase subunits A and B. Following this, (S)-lactaldehyde is dehydrogenated into L-lactic acid by the lactaldehyde dehydrogenase enzyme, also using NAD as a cofactor. Finally, L-lactic acid is converted to pyruvic acid by L-lactate dehydrogenase in a reaction involving the reduction of an electron acceptor. Pyruvic acid is then used in glycolysis and pyruvate dehydrogenase pathways.